1280.0 (lanl/friendlyNets): Phenylalanine, tyrosine and tryptophan biosynthesis
Organism: Staphylococcus aureus
18 reactions and 16 genes.
The model file names no subsystems; reactions are grouped by the subsystem or pathway that their identifiers have in BiGG, VMH, KEGG or MetaCyc, so a group may be only a fragment of its pathway.

1. ATP:shikimate 3-phosphotransferase, EC 2.7.1.71
   Shikimate + ATP => 3-phosphoshikimate + ADP + H+  (cytosol)
   Genes: WP_001015117.1

2. Phosphoenolpyruvate:3-phosphoshikimate 5-O-(1-carboxyvinyl)-transferase, EC 2.5.1.19
   Phosphoenolpyruvate + 3-phosphoshikimate <=> Phosphate + 5-O--1-Carboxyvinyl-3-phosphoshikimate  (cytosol)
   Genes: WP_000245895.1

3. 5-O-(1-Carboxyvinyl)-3-phosphoshikimate phosphate-lyase (chorismate-forming), EC 4.2.3.5
   5-O--1-Carboxyvinyl-3-phosphoshikimate => Phosphate + Chorismate  (cytosol)
   Genes: WP_001269929.1

4. Chorismate pyruvate-lyase (amino-accepting), EC 4.1.3.27
   L-Glutamine + Chorismate => Anthranilate + Pyruvate + L-Glutamate + H+  (cytosol)
   Genes: WP_000350978.1 and WP_000604817.1

5. N-(5-Phospho-D-ribosyl)anthranilate:pyrophosphate phosphoribosyl-transferase, EC 2.4.2.18
   Anthranilate + PRPP => PPi + H+ + N-5-phosphoribosyl-anthranilate  (cytosol)
   Genes: WP_000173832.1

6. N-(5-Phospho-beta-D-ribosyl)anthranilate ketol-isomerase, EC 5.3.1.24
   N-5-phosphoribosyl-anthranilate <=> 1-(2-carboxyphenylamino)-1-deoxyribulose 5-phosphate  (cytosol)
   Genes: WP_000768192.1

7. 1-(2-Carboxyphenylamino)-1-deoxy-D-ribulose-5-phosphate carboxy-lyase(cyclizing), EC 4.1.1.48
   H+ + 1-(2-carboxyphenylamino)-1-deoxyribulose 5-phosphate => H2O + CO2 + Indoleglycerol phosphate  (cytosol)
   Genes: WP_000154116.1

8. (1S,2R)-1-C-(indol-3-yl)glycerol 3-phosphate D-glyceraldehyde-3-phosphate-lyase, EC 4.1.2.8, 4.2.1.20
   Indoleglycerol phosphate <=> Glyceraldehyde3-phosphate + indol  (cytosol)
   Genes: WP_001041337.1 and WP_000163627.1

9. L-serine hydro-lyase (adding indole; L-tryptophan-forming), EC 4.2.1.122, 4.2.1.20
   L-Serine + indol => L-Tryptophan + H2O  (cytosol)
   Genes: WP_001041337.1 and WP_000163627.1

10. Chorismate pyruvatemutase, EC 5.4.99.5
   Chorismate => Prephenate  (cytosol)
   Genes: WP_001177828.1 or WP_000066378.1

11. Prephenate:NAD+ oxidoreductase(decarboxylating), EC 1.3.1.12
   Prephenate + NAD => p-hydroxyphenylpyruvate + NADH + CO2  (cytosol)
   Genes: WP_000214266.1 or WP_000245895.1

12. Prephenate:NADP+ oxidoreductase(decarboxylating), EC 1.3.1.13
   NADP + Prephenate => NADPH + CO2 + p-hydroxyphenylpyruvate  (cytosol)
   Genes: WP_000214266.1

13. prephenate hydro-lyase (decarboxylating; phenylpyruvate-forming), EC 4.2.1.51, 4.2.1.91
   H+ + Prephenate => Phenylpyruvate + H2O + CO2  (cytosol)
   Genes: WP_000066378.1 or WP_001177828.1

14. chorismate pyruvate-lyase (amino-accepting; anthranilate-forming), EC 4.1.3.27
   NH3 + Chorismate => H2O + Pyruvate + H+ + Anthranilate  (cytosol)
   Genes: WP_000350978.1 and WP_000604817.1

15. Shikimate:NADP+ 3-oxidoreductase, EC 1.1.1.25, 1.1.1.282
   NADP + Shikimate <=> 3-Dehydroshikimate + NADPH + H+  (cytosol)
   Genes: WP_000666761.1

16. Phosphoenolpyruvate:D-erythrose-4-phosphate C-(1-carboxyvinyl)transferase (phosphate hydrolysing, 2-carboxy-2-oxoethyl-forming), EC 2.5.1.54, 4.1.2.15
   H2O + Phosphoenolpyruvate + D-Erythrose4-phosphate => Phosphate + DAHP  (cytosol)
   Genes: WP_000066378.1

17. 2-Dehydro-3-deoxy-D-arabino-heptonate 7-phosphate phosphate-lyase (cyclyzing), EC 4.2.3.4
   DAHP => 5-Dehydroquinate + Phosphate  (cytosol)
   Genes: WP_000776325.1

18. 3-Dehydroquinate hydro-lyase, EC 4.2.1.10
   5-Dehydroquinate => H2O + 3-Dehydroshikimate  (cytosol)
   Genes: WP_000150017.1